A KEGG organism pathway
Organism: Tessaracoccus sp. T2.5-30 (Prokaryotes > Bacteria > Actinomycetota > Tessaracoccus)
Projected from a reference pathway through KEGG orthologs, so not all of it need apply to this organism.

Reaction sequence 1:
Step 1: Nitrate => Nitrite. Nitrite + Acceptor + H2O <=> Nitrate + Reduced acceptor (R00798, EC 1.7.99.-). Catalysed by assimilatory nitrate reductase electron transfer subunit: BKM78_05080; nitrate reductase / nitrite oxidoreductase, alpha subunit: BKM78_11485; nitrate reductase / nitrite oxidoreductase, beta subunit: BKM78_11490; assimilatory nitrate reductase catalytic subunit: BKM78_05085; nitrate reductase gamma subunit: BKM78_11500. Alternatively: Nitrate + Hydroquinone <=> Nitrite + Quinone + H2O (R09497, EC 1.7.5.1). Catalysed by nitrate reductase / nitrite oxidoreductase, alpha subunit: BKM78_11485; nitrate reductase / nitrite oxidoreductase, beta subunit: BKM78_11490; nitrate reductase gamma subunit: BKM78_11500.
Step 2: Nitrite => Ammonia. Ammonia + 3 NAD+ + 2 H2O <=> Nitrite + 3 NADH + 3 H+ (R00787, EC 1.7.1.15). Catalysed by nitrite reductase (NADH) large subunit: BKM78_05075; nitrite reductase (NADH) small subunit: BKM78_05070.

Reaction sequence 2 (genes listed for only part of it):
Step 1: Nitrate => Nitrite. Reaction R00798 (BKM78_05080, BKM78_11485, BKM78_11490, BKM78_05085, BKM78_11500), as in step 1 of reaction sequence 1.
Step 2: Nitrite => Nitric oxide. Nitric oxide + H2O + Ferricytochrome c <=> Nitrite + Ferrocytochrome c + H+ (R00783, EC 1.7.2.1). Catalysed by nitrite reductase (NO-forming): BKM78_05040. Alternatively: Nitric oxide + H2O + Oxidized azurin <=> Nitrite + Reduced azurin + H+ (R00785, EC 1.7.2.1). Catalysed by nitrite reductase (NO-forming): BKM78_05040.
Step 3: Nitric oxide => Nitrous oxide. Reaction R00294. No gene is listed for this step.
Step 4: Nitrous oxide => Nitrogen. Reaction R02804. No gene is listed for this step.

This pathway is Nitrogen cycle - Tessaracoccus sp. T2.5-30.
KEGG pathway tez01310
Class: Pathway map

Modules complete in this genome:
Dissimilatory nitrate reduction, nitrate => ammonia (M00530)
